Valine, leucine and isoleucine degradation - Bacillus sp. CRB-7
KEGG pathway bcrb00280
Organism: Bacillus sp. CRB-7
Genes are placed on KEGG's reference pathway by orthology. The organism may not use every step.
Only part of this genome's gene assignments is listed here.
Class: Metabolism > Amino acid metabolism

## Reactions
4-Methyl-2-oxopentanoate + Thiamin diphosphate => 3-Methyl-1-hydroxybutyl-ThPP. 4-Methyl-2-oxopentanoate + Thiamin diphosphate <=> 3-Methyl-1-hydroxybutyl-ThPP + CO2 (R07601, EC 1.2.4.4). Catalysed by 2-oxoisovalerate dehydrogenase E1 component subunit alpha: bfmBAA (K8M08_20210).
3-Methyl-1-hydroxybutyl-ThPP + Enzyme N6-(lipoyl)lysine <=> [Dihydrolipoyllysine-residue (2-methylpropanoyl)transferase] S-(3-methylbutanoyl)dihydrolipoyllysine + Thiamin diphosphate (R07602, EC 1.2.4.4). Catalysed by 2-oxoisovalerate dehydrogenase E1 component subunit alpha: bfmBAA.
Enzyme N6-(dihydrolipoyl)lysine => Enzyme N6-(lipoyl)lysine. Enzyme N6-(dihydrolipoyl)lysine + NAD+ <=> Enzyme N6-(lipoyl)lysine + NADH + H+ (R07618, EC 1.8.1.4). Catalysed by dihydrolipoyl dehydrogenase: lpdA (K8M08_00310), lpdA (K8M08_20205), lpdA (K8M08_21180).
L-Leucine <=> 4-Methyl-2-oxopentanoate. L-Leucine + H2O + NAD+ <=> 4-Methyl-2-oxopentanoate + Ammonia + NADH + H+ (R01088, EC 1.4.1.9). Catalysed by leucine dehydrogenase: K8M08_20195.
3-Methyl-2-oxobutanoic acid + Thiamin diphosphate => 2-Methyl-1-hydroxypropyl-ThPP. 3-Methyl-2-oxobutanoic acid + Thiamin diphosphate <=> 2-Methyl-1-hydroxypropyl-ThPP + CO2 (R07599, EC 1.2.4.4). Catalysed by 2-oxoisovalerate dehydrogenase E1 component subunit alpha: bfmBAA.
2-Methyl-1-hydroxypropyl-ThPP + Enzyme N6-(lipoyl)lysine <=> [Dihydrolipoyllysine-residue (2-methylpropanoyl)transferase] S-(2-methylpropanoyl)dihydrolipoyllysine + Thiamin diphosphate (R07600, EC 1.2.4.4). Catalysed by 2-oxoisovalerate dehydrogenase E1 component subunit alpha: bfmBAA.
(S)-3-Methyl-2-oxopentanoic acid + Thiamin diphosphate => 2-Methyl-1-hydroxybutyl-ThPP. (S)-3-Methyl-2-oxopentanoic acid + Thiamin diphosphate <=> 2-Methyl-1-hydroxybutyl-ThPP + CO2 (R07603, EC 1.2.4.4). Catalysed by 2-oxoisovalerate dehydrogenase E1 component subunit alpha: bfmBAA.
Enzyme N6-(lipoyl)lysine + 2-Methyl-1-hydroxybutyl-ThPP => [Dihydrolipoyllysine-residue (2-methylpropanoyl)transferase] S-(2-methylbutanoyl)dihydrolipoyllysine + Thiamin diphosphate. 2-Methyl-1-hydroxybutyl-ThPP + Enzyme N6-(lipoyl)lysine <=> [Dihydrolipoyllysine-residue (2-methylpropanoyl)transferase] S-(2-methylbutanoyl)dihydrolipoyllysine + Thiamin diphosphate (R07604, EC 1.2.4.4). Catalysed by 2-oxoisovalerate dehydrogenase E1 component subunit alpha: bfmBAA.
L-Valine <=> 3-Methyl-2-oxobutanoic acid. L-Valine + H2O + NAD+ <=> 3-Methyl-2-oxobutanoic acid + Ammonia + NADH + H+ (R01434, EC 1.4.1.9). Catalysed by leucine dehydrogenase: K8M08_20195.
